Purine catabolism in Streptococcus mutans SM6
Subsystem of AGORA2 Streptococcus mutans SM6, a genome-scale metabolic model of Streptococcus mutans SM6, version 2.01. It holds 15 reactions and 17 genes.

1. 5aizc decarboxylase (5AIZCDC), EC 4.1.1.21
   5-amino-1-(5-phospho-D-ribosyl)imidazole-4-carboxylate + H+ → 5-amino-1-(5-phospho-D-ribosyl)imidazole + CO2  (cytosol)
   Genes: (SMU82_RS01870 and SMU82_RS01865) or SMU82_RS01865 or SMU82_RS01870

2. 5-Hydroxyisourate amidohydrolase (5HISAH)
   5-Hydroxyisourate + H2O ⇌ 5-Hydroxy-2-oxo-4-ureido-2,5-dihydro-1H-imidazole-5-carboxylate + H+  (cytosol)
   Genes: SMU82_RS02000 or WP_002296394.1

3. Adenosine Deaminase (ADA), EC 3.5.4.4
   Adenosine + H2O + H+ → Inosine + Ammonium  (cytosol)
   Genes: WP_002267283.1 or SMU82_RS01190

4. Purine-Nucleoside Phosphorylase (Inosine) (PUNP5), EC 2.4.2.1, 2.4.2.15
   Inosine + phosphate ⇌ Hypoxanthine + alpha-D-Ribose 1-phosphate  (cytosol)
   Genes: (SMU82_RS00600 or SMU82_RS00590) or (WP_002265569.1 or WP_002296007.1 or WP_002274761.1)

5. Purine-Nucleoside Phosphorylase (Deoxyinosine) (PUNP6), EC 2.4.2.1, 2.4.2.4
   Deoxyinosine + phosphate ⇌ 2-Deoxy-D-ribose 1-phosphate + Hypoxanthine  (cytosol)
   Genes: (SMU82_RS00600 or SMU82_RS00590) or (WP_002265569.1 or WP_002296007.1 or WP_002274761.1)

6. Purine-Nucleoside Phosphorylase (Deoxyadenosine) (PUNP2), EC 2.4.2.1
   2-deoxyadenosine + phosphate ⇌ 2-Deoxy-D-ribose 1-phosphate + Adenine  (cytosol)
   Genes: (SMU82_RS00600 or SMU82_RS00590) or (WP_002274761.1 or WP_002265569.1 or WP_002296007.1)

7. Purine-Nucleoside Phosphorylase (Deoxyguanosine) (PUNP4), EC 2.4.2.1, 2.4.2.4
   Deoxyguanosine + phosphate ⇌ 2-Deoxy-D-ribose 1-phosphate + Guanine  (cytosol)
   Genes: (SMU82_RS00590 or SMU82_RS00600) or (WP_002296007.1 or WP_002265569.1 or WP_002274761.1)

8. Guanine Deaminase (GUAD), EC 3.5.4.3
   Guanine + H2O + H+ → Ammonium + Xanthine  (cytosol)
   Genes: WP_002267283.1 or SMU82_RS01190

9. Xanthine hydrolysis (XNTHNH)
   H2O + Xanthine ⇌ 5-Ureido-4-imidazole carboxylate + H+  (cytosol)
   Genes: SMU82_RS01980

10. Xanthine phosphoribosyltransferase, reversible (XPPTr), EC 2.4.2.22, 2.4.2.8
   Diphosphate + Xanthosine 5-phosphate ⇌ 5-Phospho-alpha-D-ribose 1-diphosphate + Xanthine  (cytosol)
   Genes: SMU82_RS00525 or hpt

11. Purine-Nucleoside Phosphorylase (Guanosine) (PUNP3), EC 2.4.2.1, 2.4.2.15
   Guanosine + phosphate ⇌ Guanine + alpha-D-Ribose 1-phosphate  (cytosol)
   Genes: (SMU82_RS00600 or SMU82_RS00590) or (WP_002265569.1 or WP_002296007.1 or WP_002274761.1)

12. Purine nucleoside:orthophosphate ribosyltransferase (PNSDOPRT)
   Nebularine + phosphate ⇌ Purine + alpha-D-Ribose 1-phosphate  (cytosol)
   Genes: WP_002274761.1 or WP_002296007.1 or WP_002265569.1

13. Urate-3-ribonucleoside:orthophosphate D-ribosyltransferase (URNRT)
   phosphate + Urate-3-ribonucleoside ⇌ alpha-D-Ribose 1-phosphate + Urate  (cytosol)
   Genes: SMU82_RS08355 or WP_002296039.1

14. N-Formiminoglycine hydroxylase (FGLYH)
   N-Formimidoylglycine ⇌ 4-Imidazolone + H2O + H+  (cytosol)
   Genes: SMU82_RS01980

15. 5-Nucleotidase (IMP) (NTD11), EC 3.1.3.5, 3.1.3.99
   H2O + IMP → Inosine + phosphate  (cytosol)
   Genes: SMU82_RS02005

Genes: SMU82_RS01870, SMU82_RS01865, SMU82_RS02000, WP_002296394.1, WP_002267283.1, SMU82_RS01190, SMU82_RS01980, SMU82_RS02005, WP_002274761.1, WP_002296007.1, WP_002265569.1, SMU82_RS00600, SMU82_RS00590, SMU82_RS08355, WP_002296039.1, SMU82_RS00525, hpt